A KEGG organism pathway
Organism: Leptotrichia sp. oral taxon 847 (Prokaryotes > Bacteria > Fusobacteriota > Leptotrichia)
Genes are placed on KEGG's reference pathway by orthology. The organism may not use every step.
Only part of this genome's gene assignments is listed here.

Reaction sequence 1 (genes listed for only part of it)
Step 1: Phosphoenolpyruvate + D-Erythrose 4-phosphate => 2-Dehydro-3-deoxy-D-arabino-heptonate 7-phosphate. Phosphoenolpyruvate + D-Erythrose 4-phosphate + H2O <=> 2-Dehydro-3-deoxy-D-arabino-heptonate 7-phosphate + Orthophosphate (R01826, EC 2.5.1.54). Catalysed by 3-deoxy-7-phosphoheptulonate synthase: AXF11_04320, AXF11_04325.
Step 2: 2-Dehydro-3-deoxy-D-arabino-heptonate 7-phosphate => 3-Dehydroquinate. 2-Dehydro-3-deoxy-D-arabino-heptonate 7-phosphate <=> 3-Dehydroquinate + Orthophosphate (R03083, EC 4.2.3.4). Catalysed by 3-dehydroquinate synthase: AXF11_04305.
Step 3: 3-Dehydroquinate <=> 3-Dehydroshikimate. 3-Dehydroquinate <=> 3-Dehydroshikimate + H2O (R03084, EC 4.2.1.10). Catalysed by 3-dehydroquinate dehydratase II: AXF11_08290.
Step 4: 3-Dehydroshikimate <=> Shikimate. Reaction R02413.
Step 5: Shikimate => Shikimate 3-phosphate. ATP + Shikimate <=> ADP + Shikimate 3-phosphate (R02412, EC 2.7.1.71). Catalysed by shikimate kinase: AXF11_08285.
Step 6: Shikimate 3-phosphate <=> 5-O-(1-Carboxyvinyl)-3-phosphoshikimate. Phosphoenolpyruvate + Shikimate 3-phosphate <=> Orthophosphate + 5-O-(1-Carboxyvinyl)-3-phosphoshikimate (R03460, EC 2.5.1.19). Catalysed by 3-phosphoshikimate 1-carboxyvinyltransferase: AXF11_04275.
Step 7: 5-O-(1-Carboxyvinyl)-3-phosphoshikimate => Chorismate. 5-O-(1-Carboxyvinyl)-3-phosphoshikimate <=> Chorismate + Orthophosphate (R01714, EC 4.2.3.5). Catalysed by chorismate synthase: AXF11_04260.

Reaction sequence 2 (genes listed for only part of it)
Step 1: Chorismate => Anthranilate. Chorismate + Ammonia <=> Anthranilate + Pyruvate + H2O (R00985, EC 4.1.3.27). Catalysed by anthranilate synthase/phosphoribosyltransferase: AXF11_01200. Alternatively: Chorismate + L-Glutamine <=> Anthranilate + Pyruvate + L-Glutamate (R00986, EC 4.1.3.27). Catalysed by anthranilate synthase/phosphoribosyltransferase: AXF11_01200.
Step 2: Anthranilate <=> N-(5-Phospho-D-ribosyl)anthranilate. N-(5-Phospho-D-ribosyl)anthranilate + Diphosphate <=> Anthranilate + 5-Phospho-alpha-D-ribose 1-diphosphate (R01073, EC 2.4.2.18). Catalysed by anthranilate synthase/phosphoribosyltransferase: AXF11_01200.
Step 3: N-(5-Phospho-D-ribosyl)anthranilate <=> 1-(2-Carboxyphenylamino)-1-deoxy-D-ribulose 5-phosphate. Reaction R03509.
Step 4: 1-(2-Carboxyphenylamino)-1-deoxy-D-ribulose 5-phosphate <=> Indoleglycerol phosphate. 1-(2-Carboxyphenylamino)-1-deoxy-D-ribulose 5-phosphate <=> Indoleglycerol phosphate + CO2 + H2O (R03508, EC 4.1.1.48). Catalysed by indole-3-glycerol phosphate synthase: AXF11_01170.
Step 5: Indoleglycerol phosphate <=> L-Tryptophan. L-Serine + Indoleglycerol phosphate <=> L-Tryptophan + D-Glyceraldehyde 3-phosphate + H2O (R02722, EC 4.2.1.20). Catalysed by tryptophan synthase alpha chain: AXF11_01155; tryptophan synthase beta chain: AXF11_01160.

Reaction sequence 3
Step 1: Chorismate <=> Prephenate (R01715, EC 5.4.99.5). Catalysed by chorismate mutase / prephenate dehydratase: AXF11_08255.
Step 2: Prephenate <=> 3-(4-Hydroxyphenyl)pyruvate. Prephenate + NAD+ <=> 3-(4-Hydroxyphenyl)pyruvate + CO2 + NADH + H+ (R01728, EC 1.3.1.12). Catalysed by prephenate dehydrogenase: AXF11_04310.
Step 3: 3-(4-Hydroxyphenyl)pyruvate <=> L-Tyrosine. L-Tyrosine + 2-Oxoglutarate <=> 3-(4-Hydroxyphenyl)pyruvate + L-Glutamate (R00734, EC 2.6.1.1, 2.6.1.9). Catalysed by aspartate aminotransferase: AXF11_00620; histidinol-phosphate aminotransferase: AXF11_00260.

Further reactions
Prephenate => Phenylpyruvate. Prephenate <=> Phenylpyruvate + H2O + CO2 (R01373, EC 4.2.1.51). Catalysed by chorismate mutase / prephenate dehydratase: AXF11_08255.
Phenylpyruvate <=> L-Phenylalanine. L-Phenylalanine + 2-Oxoglutarate <=> Phenylpyruvate + L-Glutamate (R00694, EC 2.6.1.1, 2.6.1.9). Catalysed by aspartate aminotransferase: AXF11_00620; histidinol-phosphate aminotransferase: AXF11_00260.
L-Arogenate => L-Phenylalanine. L-Arogenate <=> L-Phenylalanine + H2O + CO2 (R00691, EC 4.2.1.51). Catalysed by chorismate mutase / prephenate dehydratase: AXF11_08255.
Indoleglycerol phosphate <=> Indole. Indoleglycerol phosphate <=> Indole + D-Glyceraldehyde 3-phosphate (R02340, EC 4.2.1.20). Catalysed by tryptophan synthase alpha chain: AXF11_01155; tryptophan synthase beta chain: AXF11_01160.
Indole => L-Tryptophan. L-Serine + Indole <=> L-Tryptophan + H2O (R00674, EC 4.2.1.20). Catalysed by tryptophan synthase alpha chain: AXF11_01155; tryptophan synthase beta chain: AXF11_01160.

The pathway described above: Phenylalanine, tyrosine and tryptophan biosynthesis - Leptotrichia sp. oral taxon 847
KEGG pathway lot00400
Class: Metabolism > Amino acid metabolism
